One subsystem of KBase model GCF_000196275.1, a genome-scale metabolic model of Deinococcus geothermalis DSM 11300: 3 reactions and 3 genes.
The model file names no subsystems; reactions are grouped by the subsystem or pathway that their identifiers have in BiGG, VMH, KEGG or MetaCyc, so a group may be only a fragment of its pathway.

- ATP + D-fructose-6-phosphate <-> ADP + H+ + D-fructose-1,6-bisphosphate in the cytosol. ATP:D-fructose-6-phosphate 1-phosphotransferase (EC 2.7.1.11), encoded by DGEO_RS10925. KEGG R00756.
- H2O + D-fructose-1,6-bisphosphate -> Phosphate + D-fructose-6-phosphate in the cytosol. D-Fructose-1,6-bisphosphate 1-phosphohydrolase (EC 3.1.3.11), encoded by DGEO_RS12140. KEGG R00762.
- D-fructose-1,6-bisphosphate <-> Glycerone-phosphate + Glyceraldehyde3-phosphate in the cytosol. D-fructose-1,6-bisphosphate D-glyceraldehyde-3-phosphate-lyase (glycerone-phosphate-forming) (EC 4.1.2.13), encoded by DGEO_RS13215. KEGG R01068.

Genes: DGEO_RS10925, DGEO_RS12140, DGEO_RS13215

Subsystem: Methane metabolism